One subsystem of Diaphorobacter-nitroreducens (paromita98/RECONSTRUCTION-OF-GENOME-SCALE-METABOLIC-MODEL), a genome-scale metabolic model of Diaphorobacter nitroreducens: 8 reactions and 3 genes.

- H+ + L-Tyrosine → CO2 + Tyramine in the cytosol. L-tyrosine carboxy-lyase (tyramine-forming) (EC 4.1.1.28, 4.1.1.25), no gene assigned. KEGG R00736; MetaNetX MNXR104990.
- ATP + CoA + 4-Coumarate → PPi + H+ + AMP + 4-Coumaroyl-CoA in the cytosol. 4-Coumarate:CoA ligase (AMP-forming) (EC 6.2.1.12), no gene assigned. KEGG R01616; MetaNetX MNXR94998.
- ATP + CoA + Caffeate → PPi + H+ + AMP + Caffeoyl-CoA in the cytosol. Caffeate:CoA ligase (AMP-forming) (EC 6.2.1.12), no gene assigned. KEGG R01943; MetaNetX MNXR96446.
- H+ + L-Dopa → CO2 + Dopamine in the cytosol. 3,4-Dihydroxy-L-phenylalanine carboxy-lyase (EC 4.1.1.28, 4.1.1.25), no gene assigned. KEGG R02080; MetaNetX MNXR107302.
- ATP + CoA + Ferulate → PPi + H+ + AMP + Feruloyl-CoA in the cytosol. Ferulate:CoA ligase (AMP-forming) (EC 6.2.1.34), encoded by NZ_CP016278_1_2143657_2142227 or NZ_CP016278_1_2519788_2518409 or NZ_CP016278_1_3089015_3087606. KEGG R02194; MetaNetX MNXR99582.
- ATP + CoA + Sinapate → PPi + H+ + AMP + Sinapoyl-CoA in the cytosol. Sinapate:CoA ligase (AMP-forming) (EC 6.2.1.12), no gene assigned. KEGG R02221; MetaNetX MNXR107386.
- ATP + CoA + (E)-Cinnamate → PPi + H+ + AMP + Cinnamoyl-CoA in the cytosol. trans-Cinnamate:CoA ligase (AMP-forming) (EC 6.2.1.12), no gene assigned. KEGG R02255; MetaNetX MNXR107411.
- ATP + CoA + 5-Hydroxyferulate → PPi + AMP + 5-Hydroxyferuloyl-CoA in the cytosol. 4-coumarate:CoA ligase (AMP-forming) (EC 6.2.1.12), no gene assigned. KEGG R06583; MetaNetX MNXR110369.

Subsystem: Amaryllidacea alkaloids biosynthesis